Alanine, aspartate and glutamate metabolism in Bacteroides vulgatus (strain ATCC 8482 / DSM 1447 / NCTC 11154)
Subsystem of Path2Models BMID000000140636, a genome-scale metabolic model of Bacteroides vulgatus (strain ATCC 8482 / DSM 1447 / NCTC 11154). It holds 29 reactions and 74 genes.
The model assigns no subsystems; reactions are grouped by the KEGG pathway of their KEGG reaction, so a group may be only a fragment of its pathway. Arrows are two-way because the pipeline did not curate directions.

1. 5-phosphoribosylamine:diphosphate phospho-alpha-D-ribosyltransferase (glutamate-amidating), EC 2.4.2.14
   H2O + L-glutamine zwitterion + 5-phosphoribosyl diphosphate <=> diphosphate(3-) + 5-phosphonato-D-ribosylaminium(1-) + L-glutamate  (intracellular)
   Genes: BVU_RS19210 or BVU_RS20040 or MetaCyc_GH96_859_MONOMER or MetaCyc_GH96_3820_MONOMER or MetaCyc_GH96_3989_MONOMER
   KEGG R01072

2. hydrogen-carbonate:L-glutamine amido-ligase (ADP-forming, carbamate-phosphorylating), EC 6.3.5.5
   H2O + 2 ATP + L-glutamine zwitterion + bicarbonate <=> 2 H(+) + carbamoyl phosphate(2-) + 2 ADP + L-glutamate + phosphate  (intracellular)
   Genes: carB or carB or carA or BVU_RS20255 or MetaCyc_GH96_409_MONOMER or MetaCyc_GH96_3988_MONOMER or MetaCyc_GH96_4031_MONOMER
   KEGG R00575

3. carbamoyl-phosphate:L-aspartate carbamoyltransferase, EC 2.1.3.2
   H(+) + N-carbamoyl-L-aspartate(2-) + phosphate <=> carbamoyl phosphate(2-) + L-aspartate(1-)  (intracellular)
   Genes: pyrB or pyrI or MetaCyc_GH96_3329_MONOMER or MetaCyc_GH96_3330_MONOMER
   KEGG R01397

4. IMP:L-aspartate ligase (GDP-forming), EC 6.3.4.4
   H(+) + IMP(2-) + L-aspartate(1-) + GTP <=> 2 H(+) + GDP(2-) + N(6)-(1,2-dicarboxylatoethyl)-AMP(4-) + phosphate  (intracellular)
   Genes: BVU_RS10230 or MetaCyc_GH96_2015_MONOMER
   KEGG R01135

5. N6-(1,2-dicarboxyethyl)AMP AMP-lyase (fumarate-forming), EC 4.3.2.2
   AMP + fumarate(2-) <=> N(6)-(1,2-dicarboxylatoethyl)-AMP(4-)  (intracellular)
   Genes: purB or MetaCyc_GH96_1623_MONOMER
   KEGG R01083

6. L-aspartate:ammonia ligase (AMP-forming), EC 6.3.1.1, 6.3.5.4
   H(+) + diphosphate(3-) + AMP + L-asparagine zwitterion <=> NH4(+) + ATP + L-aspartate(1-)  (intracellular)
   Genes: asnA or ansB or asnB or BVU_RS20525 or MetaCyc_GH96_3999_MONOMER or MetaCyc_GH96_4137_MONOMER
   KEGG R00483

7. L-aspartate:L-glutamine amido-ligase (AMP-forming), EC 6.3.5.4
   H2O + ATP + L-glutamine zwitterion + L-aspartate(1-) <=> H(+) + diphosphate(3-) + AMP + L-asparagine zwitterion + L-glutamate  (intracellular)
   Genes: asnB or ansB or BVU_RS20525 or asnA or BVU_RS18250 or gltB or BVU_RS20085 or MetaCyc_GH96_3999_MONOMER
   KEGG R00578

8. L-Asparagine amidohydrolase, EC 3.5.1.1, 3.5.1.38, 3.5.5.4
   NH4(+) + L-aspartate(1-) <=> L-asparagine zwitterion + H2O  (intracellular)
   Genes: ansB or BVU_RS20525 or asnB or asnA or MetaCyc_GH96_189_MONOMER or MetaCyc_GH96_4084_MONOMER or MetaCyc_GH96_2784_MONOMER
   KEGG R00485

9. L-Aspartate:2-oxoglutarate aminotransferase, EC 2.6.1.1
   oxaloacetate + L-glutamate <=> 2-oxoglutarate + L-aspartate(1-)  (intracellular)
   Genes: BVU_RS00730 or BVU_RS19385 or MetaCyc_GH96_144_MONOMER or MetaCyc_GH96_2270_MONOMER or MetaCyc_GH96_2259_MONOMER or MetaCyc_GH96_3855_MONOMER
   KEGG R00355

10. L-Glutamate:NADP+ oxidoreductase (transaminating), EC 1.4.1.13
   H(+) + 2-oxoglutarate + L-glutamine zwitterion + NADPH <=> NADP(+) + 2 L-glutamate  (intracellular)
   Genes: BVU_RS18250 or gltB or BVU_RS20085 or BVU_RS00730 or BVU_RS01250 or gdhA or BVU_RS19385 or asnB or MetaCyc_GH96_3630_MONOMER or MetaCyc_GH96_3997_MONOMER or MetaCyc_GH96_3998_MONOMER
   KEGG R00114

11. L-glutamate:NAD+ oxidoreductase (transaminating), EC 1.4.1.14
   H(+) + NADH(2-) + 2-oxoglutarate + L-glutamine zwitterion <=> NAD(+) + 2 L-glutamate  (intracellular)
   Genes: BVU_RS18250 or gltB or BVU_RS20085 or BVU_RS00730 or BVU_RS01250 or gdhA or BVU_RS19385 or asnB or MetaCyc_GH96_3630_MONOMER or MetaCyc_GH96_3997_MONOMER or MetaCyc_GH96_3998_MONOMER
   KEGG R00093

12. L-Glutamate:NADP+ oxidoreductase (deaminating), EC 1.4.1.13, 1.4.1.2, 1.4.1.3, 1.4.1.4
   H2O + NADP(+) + L-glutamate <=> H(+) + NH4(+) + 2-oxoglutarate + NADPH  (intracellular)
   Genes: BVU_RS01250 or gdhA or BVU_RS00730 or BVU_RS18250 or BVU_RS19385 or gltB or BVU_RS20085 or MetaCyc_GH96_3630_MONOMER or MetaCyc_GH96_3997_MONOMER or MetaCyc_GH96_3998_MONOMER or MetaCyc_GH96_246_MONOMER or MetaCyc_GH96_251_MONOMER
   KEGG R00248

13. L-glutamate:NAD+ oxidoreductase (deaminating), EC 1.4.1.2, 1.4.1.3, 1.4.1.4
   H2O + NAD(+) + L-glutamate <=> H(+) + NADH(2-) + NH4(+) + 2-oxoglutarate  (intracellular)
   Genes: BVU_RS01250 or gdhA or BVU_RS00730 or BVU_RS18250 or BVU_RS19385 or gltB or BVU_RS20085
   KEGG R00243

14. L-Alanine:2-oxoglutarate aminotransferase, EC 2.6.1.2
   pyruvate + L-glutamate <=> 2-oxoglutarate + L-alanine zwitterion  (intracellular)
   Genes: ald or BVU_RS00730 or BVU_RS19385
   KEGG R00258

15. L-aspartate 4-carboxy-lyase (L-alanine-forming), EC 4.1.1.12
   H(+) + L-aspartate(1-) <=> CO(2) + L-alanine zwitterion  (intracellular)
   Genes: BVU_RS11395
   KEGG R00397

16. L-Alanine:NAD+ oxidoreductase (deaminating), EC 1.4.1.1
   H2O + L-alanine zwitterion + NAD(+) <=> H(+) + NADH(2-) + NH4(+) + pyruvate  (intracellular)
   Genes: ald or MetaCyc_GH96_3797_MONOMER
   KEGG R00396

17. (S)-1-pyrroline-5-carboxylate:NAD+ oxidoreductase, EC 1.5.1.-, 1.5.1.12
   2 H2O + (S)-1-pyrroline-5-carboxylate + NAD(+) <=> H(+) + NADH(2-) + L-glutamate  (intracellular)
   Genes: BVU_RS18080 or MetaCyc_GH96_3595_MONOMER
   KEGG R00707

18. L-glutamate 1-carboxy-lyase (4-aminobutanoate-forming), EC 4.1.1.15, 4.1.1.19
   H(+) + L-glutamate <=> CO(2) + 4-aminobutanoate  (intracellular)
   Genes: gad or MetaCyc_GH96_3885_MONOMER
   KEGG R00261

19. Carbon-dioxide:ammonia ligase (ADP-forming,carbamate-phosphorylating), EC 6.3.4.16
   3 H(+) + carbamoyl phosphate(2-) + 2 ADP + phosphate <=> CO(2) + NH4(+) + H2O + 2 ATP  (intracellular)
   Genes: MetaCyc_GH96_3987_MONOMER
   KEGG R00149

20. L-Aspartic acid:oxygen oxidoreductase (deaminating), EC 1.4.3.15, 1.4.3.16, 1.4.3.2
   H2O + dioxygen + L-aspartate(1-) <=> NH4(+) + hydrogen peroxide + oxaloacetate  (intracellular)
   Genes: nadB
   KEGG R00357

21. L-Aspartate ammonia-lyase, EC 3.5.1.38, 4.3.1.1
   NH4(+) + fumarate(2-) <=> L-aspartate(1-)  (intracellular)
   Genes: BVU_RS19455 or MetaCyc_GH96_3870_MONOMER
   KEGG R00490

22. L-Citrulline:L-aspartate ligase (AMP-forming), EC 6.3.4.5
   H(+) + diphosphate(3-) + AMP + (N(omega)-L-arginino)succinate(1-) <=> L-citrulline zwitterion + ATP + L-aspartate(1-)  (intracellular)
   Genes: BVU_RS03005 or MetaCyc_GH96_590_MONOMER
   KEGG R01954

23. L-alanine:oxaloacetate aminotransferase, EC 2.6.1.12
   pyruvate + L-aspartate(1-) <=> L-alanine zwitterion + oxaloacetate  (intracellular)
   Genes: ald
   KEGG R00400

24. L-Alanine:glyoxylate aminotransferase, EC 2.6.1.44
   pyruvate + glycine <=> L-alanine zwitterion + glyoxylate  (intracellular)
   Genes: ald
   KEGG R00369

25. L-Glutamate:ammonia ligase (ADP-forming), EC 6.3.1.2
   H(+) + L-glutamine zwitterion + ADP + phosphate <=> NH4(+) + ATP + L-glutamate  (intracellular)
   Genes: BVU_RS17720 or BVU_RS17970 or BVU_RS20050 or BVU_RS07155 or glsA or MetaCyc_GH96_3521_MONOMER or MetaCyc_GH96_3570_MONOMER or MetaCyc_GH96_3991_MONOMER
   KEGG R00253

26. L-Glutamine amidohydrolase, EC 1.4.1.13, 1.4.7.1, 3.5.1.2, 3.5.1.38, 4.3.3.6, 6.3.5.4, 6.3.5.5
   H2O + L-glutamine zwitterion <=> NH4(+) + L-glutamate  (intracellular)
   Genes: BVU_RS07155 or glsA or BVU_RS17720 or BVU_RS17970 or BVU_RS20050 or MetaCyc_GH96_409_MONOMER or MetaCyc_GH96_1411_MONOMER or MetaCyc_GH96_3630_MONOMER or MetaCyc_GH96_3997_MONOMER or MetaCyc_GH96_3998_MONOMER or MetaCyc_GH96_3999_MONOMER or MetaCyc_GH96_3886_MONOMER or MetaCyc_GH96_3988_MONOMER or MetaCyc_GH96_4031_MONOMER
   KEGG R00256

27. (S)-1-pyrroline-5-carboxylate:NADP+ oxidoreductase, EC 1.5.1.12
   2 H2O + (S)-1-pyrroline-5-carboxylate + NADP(+) <=> H(+) + NADPH + L-glutamate  (intracellular)
   Genes: BVU_RS18080
   KEGG R00708

28. L-glutamine:D-fructose-6-phosphate isomerase (deaminating), EC 2.6.1.16
   L-glutamine zwitterion + beta-D-fructofuranose 6-phosphate(2-) <=> 2-ammonio-2-deoxy-D-glucopyranose 6-phosphate(1-) + L-glutamate  (intracellular)
   Genes: glmS or BVU_RS07230 or nagB or BVU_RS20660 or MetaCyc_GH96_3990_MONOMER
   KEGG R00768

29. 2-(Nomega-L-arginino)succinate arginine-lyase (fumarate-forming), EC 4.3.2.1
   L-argininium(1+) + fumarate(2-) <=> (N(omega)-L-arginino)succinate(1-)  (intracellular)
   Genes: argH or MetaCyc_GH96_856_MONOMER
   KEGG R01086

Genes: BVU_RS19210, BVU_RS20040, MetaCyc_GH96_859_MONOMER, MetaCyc_GH96_3820_MONOMER, MetaCyc_GH96_3989_MONOMER, purB, MetaCyc_GH96_1623_MONOMER, BVU_RS10230, MetaCyc_GH96_2015_MONOMER, carB, carA, BVU_RS20255, MetaCyc_GH96_409_MONOMER, MetaCyc_GH96_3988_MONOMER, MetaCyc_GH96_4031_MONOMER, pyrB, pyrI, MetaCyc_GH96_3329_MONOMER, MetaCyc_GH96_3330_MONOMER, asnA, ansB, asnB, BVU_RS20525, MetaCyc_GH96_3999_MONOMER, MetaCyc_GH96_4137_MONOMER, BVU_RS18250, gltB, BVU_RS20085, BVU_RS11395, MetaCyc_GH96_189_MONOMER, MetaCyc_GH96_4084_MONOMER, MetaCyc_GH96_2784_MONOMER, nadB, BVU_RS00730, BVU_RS19385, MetaCyc_GH96_144_MONOMER, MetaCyc_GH96_2270_MONOMER, MetaCyc_GH96_2259_MONOMER, MetaCyc_GH96_3855_MONOMER, BVU_RS03005, MetaCyc_GH96_590_MONOMER, BVU_RS19455, MetaCyc_GH96_3870_MONOMER, argH, MetaCyc_GH96_856_MONOMER, ald, MetaCyc_GH96_3797_MONOMER, BVU_RS01250, gdhA, MetaCyc_GH96_3630_MONOMER, MetaCyc_GH96_3997_MONOMER, MetaCyc_GH96_3998_MONOMER, MetaCyc_GH96_246_MONOMER, MetaCyc_GH96_251_MONOMER, gad, MetaCyc_GH96_3885_MONOMER, BVU_RS17720, BVU_RS17970, BVU_RS20050, BVU_RS07155, glsA, MetaCyc_GH96_3521_MONOMER, MetaCyc_GH96_3570_MONOMER, MetaCyc_GH96_3991_MONOMER, MetaCyc_GH96_1411_MONOMER, MetaCyc_GH96_3886_MONOMER, BVU_RS18080, MetaCyc_GH96_3595_MONOMER, glmS, BVU_RS07230, nagB, BVU_RS20660, MetaCyc_GH96_3990_MONOMER, MetaCyc_GH96_3987_MONOMER